A KEGG organism pathway
Organism: Helicobacter enhydrae (Prokaryotes > Bacteria > Campylobacterota > Helicobacter)
The steps and any description are KEGG's general ones. This genome's genes are matched to them by orthology.

[Reactions]
Sulfate => Adenylyl sulfate. ATP + Sulfate <=> Diphosphate + Adenylyl sulfate (R00529, EC 2.7.7.4). Catalysed by sulfate adenylyltransferase: BBW65_07345.

The pathway described above: Sulfur cycle - Helicobacter enhydrae
KEGG pathway het01320
Class: Pathway map
